Transport, extracellular in Enterococcus faecalis UAA906 (part 1 of 2)
Subsystem of AGORA2 Enterococcus faecalis UAA906, a genome-scale metabolic model of Enterococcus faecalis UAA906, version 2.01. It holds 173 reactions and 179 genes.

reaction | equation | compartment | EC | gene rule | PMID
15DAPt: 1,5-Diaminopentane (cadaverine) export | 1,5-Diaminopentane [cytosol] -> 1,5-Diaminopentane [extracellular space] | several | - | - | -
2OBUTt2r: 2-Oxobutanoate transport via proton symport, reversible | 2-Oxobutanoate [extracellular space] + H+ [extracellular space] <-> 2-Oxobutanoate [cytosol] + H+ [cytosol] | several | - | - | -
4ABZt2: 4-aminobenzoic acid transport via proton symport | 4-Aminobenzoate [extracellular space] + H+ [extracellular space] -> 4-Aminobenzoate [cytosol] + H+ [cytosol] | several | - | - | -
5FURAt: 5-Fluorouracil transport via Faciliated Diffusion | 5-Fluorouracil [extracellular space] <-> 5-Fluorouracil [cytosol] | several | - | - | -
ACALDt: Acetaldehyde Reversible Transport | Acetaldehyde [extracellular space] <-> Acetaldehyde [cytosol] | several | - | - | -
ACGAMt2: N-acetylglucosamine transport via proton symport irreversible | N-acetyl-D-glucosamine [extracellular space] + H+ [extracellular space] -> N-acetyl-D-glucosamine [cytosol] + H+ [cytosol] | several | - | - | -
ACGApts: N-Acetyl-D-glucosamine transport via PEP:Pyr PTS | N-acetyl-D-glucosamine [extracellular space] + Phosphoenolpyruvate [cytosol] -> N-acetyl-D-glucosamine 6-phosphate(2-) [cytosol] + Pyruvate [cytosol] | several | 2.7.1.69 | SCQ_RS05865 and unknown gene and SCQ_RS10065 and SCQ_RS10065 | -
PYRt2r: Transport of Pyruvate Reversible via Proton Symport | H+ [extracellular space] + Pyruvate [extracellular space] <-> H+ [cytosol] + Pyruvate [cytosol] | several | - | - | -
ACTNdiff: R acetoin diffusion | (R)-Acetoin [extracellular space] <-> (R)-Acetoin [cytosol] | several | - | - | -
ACtr: acetate transporter | Acetate [extracellular space] <-> Acetate [cytosol] | several | - | - | -
ADEt2: adenine transport in via proton symport | Adenine [extracellular space] + H+ [extracellular space] -> Adenine [cytosol] + H+ [cytosol] | several | - | - | -
ADNCNT3tc: Adenosine Transport Cnt3 | Adenosine [extracellular space] + H+ [extracellular space] <-> Adenosine [cytosol] + H+ [cytosol] | several | - | - | -
ADOCBLabc: Adenosylcobalamin transport via ABC system | Adenosylcobalamin [extracellular space] + ATP [cytosol] + H2O [cytosol] -> Adenosylcobalamin [cytosol] + ADP [cytosol] + H+ [cytosol] + phosphate [cytosol] | several | - | 1157375.3.1490_54.peg or 1157375.3.1491_56.peg | -
ALAASPabc: L-alanyl-L-aspartate transport via ABC system | L-alanyl-L-aspartate [extracellular space] + ATP [cytosol] + H2O [cytosol] -> ADP [cytosol] + L-alanyl-L-aspartate [cytosol] + H+ [cytosol] + phosphate [cytosol] | several | - | (SCQ_RS15780 or SCQ_RS06750) or (SCQ_RS06740 or SCQ_RS15770) or (SCQ_RS06745 or SCQ_RS15785) or (SCQ_RS11385 or SCQ_RS15765 or SCQ_RS10055 or SCQ_RS15530 or SCQ_RS14345 or SCQ_RS07965 or SCQ_RS06320 or SCQ_RS06725 or SCQ_RS03810 or SCQ_RS15685) | -
ALAGLNabc: L-alanyl-L-glutamine transport via ABC system | L-alanyl-L-glutamine [extracellular space] + ATP [cytosol] + H2O [cytosol] -> ADP [cytosol] + L-alanyl-L-glutamine [cytosol] + H+ [cytosol] + phosphate [cytosol] | several | - | (SCQ_RS15780 or SCQ_RS06750) or (SCQ_RS06740 or SCQ_RS15770) or (SCQ_RS06745 or SCQ_RS15785) or (SCQ_RS15685 or SCQ_RS03810 or SCQ_RS06725 or SCQ_RS06320 or SCQ_RS14345 or SCQ_RS15530 or SCQ_RS07965 or SCQ_RS10055 or SCQ_RS15765 or SCQ_RS11385) | -
ALAGLUabc: L-alanyl-L-glutamate transport via ABC system | L-alanyl-L-glutamate [extracellular space] + ATP [cytosol] + H2O [cytosol] -> ADP [cytosol] + L-alanyl-L-glutamate [cytosol] + H+ [cytosol] + phosphate [cytosol] | several | - | (SCQ_RS15780 or SCQ_RS06750) or (SCQ_RS06740 or SCQ_RS15770) or (SCQ_RS15785 or SCQ_RS06745) or (SCQ_RS15530 or SCQ_RS14345 or SCQ_RS07965 or SCQ_RS10055 or SCQ_RS15765 or SCQ_RS11385 or SCQ_RS03810 or SCQ_RS15685 or SCQ_RS06725 or SCQ_RS06320) | -
ALAGLYabc: L-alanylglycine transport via ABC system | L-alanylglycine [extracellular space] + ATP [cytosol] + H2O [cytosol] -> ADP [cytosol] + L-alanylglycine [cytosol] + H+ [cytosol] + phosphate [cytosol] | several | - | (SCQ_RS15780 or SCQ_RS06750) or (SCQ_RS06740 or SCQ_RS15770) or (SCQ_RS15785 or SCQ_RS06745) or (SCQ_RS11385 or SCQ_RS15530 or SCQ_RS10055 or SCQ_RS14345 or SCQ_RS07965 or SCQ_RS15765 or SCQ_RS06725 or SCQ_RS06320 or SCQ_RS15685 or SCQ_RS03810) | -
ALAHISabc: L-alanyl-L-histidine transport via ABC system | L-alanyl-L-histidine [extracellular space] + ATP [cytosol] + H2O [cytosol] -> ADP [cytosol] + L-alanyl-L-histidine [cytosol] + H+ [cytosol] + phosphate [cytosol] | several | - | (SCQ_RS15780 or SCQ_RS06750) or (SCQ_RS15770 or SCQ_RS06740) or (SCQ_RS06745 or SCQ_RS15785) or (SCQ_RS11385 or SCQ_RS15765 or SCQ_RS10055 or SCQ_RS15530 or SCQ_RS14345 or SCQ_RS07965 or SCQ_RS06320 or SCQ_RS06725 or SCQ_RS03810 or SCQ_RS15685) | -
ALALEUabc: L-alanyl-L-leucine transport via ABC system | L-alanyl-L-leucine [extracellular space] + ATP [cytosol] + H2O [cytosol] -> ADP [cytosol] + L-alanyl-L-leucine [cytosol] + H+ [cytosol] + phosphate [cytosol] | several | - | (SCQ_RS06750 or SCQ_RS15780) or (SCQ_RS15770 or SCQ_RS06740) or (SCQ_RS15785 or SCQ_RS06745) or (SCQ_RS03810 or SCQ_RS15685 or SCQ_RS06725 or SCQ_RS06320 or SCQ_RS15530 or SCQ_RS07965 or SCQ_RS14345 or SCQ_RS10055 or SCQ_RS15765 or SCQ_RS11385) | -
ALAPAT4te: Transport of Alanine via Pat4 | L-alanine [extracellular space] <-> L-alanine [cytosol] | several | - | 1157375.3.1042.peg | -
ALATHRabc: L-alanyl-L-threonine transport via ABC system | L-alanyl-L-threonine [extracellular space] + ATP [cytosol] + H2O [cytosol] -> ADP [cytosol] + L-alanyl-L-threonine [cytosol] + H+ [cytosol] + phosphate [cytosol] | several | - | (SCQ_RS15780 or SCQ_RS06750) or (SCQ_RS06740 or SCQ_RS15770) or (SCQ_RS06745 or SCQ_RS15785) or (SCQ_RS07965 or SCQ_RS15530 or SCQ_RS14345 or SCQ_RS10055 or SCQ_RS15765 or SCQ_RS11385 or SCQ_RS03810 or SCQ_RS15685 or SCQ_RS06725 or SCQ_RS06320) | -
ALLTNt2r: Allatoin transport in via proton symport | Allantoin [extracellular space] + H+ [extracellular space] <-> Allantoin [cytosol] + H+ [cytosol] | several | - | SCQ_RS16530 or SCQ_RS15330 | -
ARBTpts: arbutin transport via PEP:Pyr PTS | Arbutin [extracellular space] + Phosphoenolpyruvate [cytosol] -> Arbutin 6-phosphate [cytosol] + Pyruvate [cytosol] | several | - | (SCQ_RS13765 or SCQ_RS10520 or SCQ_RS04680) and unknown gene and SCQ_RS05865 and (SCQ_RS10520 or SCQ_RS04680 or SCQ_RS13765) and (SCQ_RS13765 or SCQ_RS10520 or SCQ_RS04680) | -
ARBabc: L-arabinose transport via ABC system | L-arabinose [extracellular space] + ATP [cytosol] + H2O [cytosol] -> ADP [cytosol] + L-arabinose [cytosol] + H+ [cytosol] + phosphate [cytosol] | several | 3.6.3.17 | (SCQ_RS12670 and SCQ_RS12660 and SCQ_RS12665) or SCQ_RS06880 | -
ARGabc: L-arginine transport via ABC system | L-arginine [extracellular space] + ATP [cytosol] + H2O [cytosol] -> ADP [cytosol] + L-arginine [cytosol] + H+ [cytosol] + phosphate [cytosol] | several | 3.6.3.21 | 1157375.3.679_30.peg | -
r1667: Y+Lat2 Utilized Transport | L-arginine [extracellular space] + Ornithine [cytosol] <-> L-arginine [cytosol] + Ornithine [extracellular space] | several | - | 1157375.3.162.peg | -
ARGt2: L arginine transport in via proton symport | L-arginine [extracellular space] + H+ [extracellular space] -> L-arginine [cytosol] + H+ [cytosol] | several | - | - | -
ARSENBabc: arsenobetaine transport in via ABC system | Arsenobetaine [extracellular space] + ATP [cytosol] + H2O [cytosol] -> ADP [cytosol] + Arsenobetaine [cytosol] + H+ [cytosol] + phosphate [cytosol] | several | - | SCQ_RS13960 and SCQ_RS13955 and SCQ_RS13960 | -
ASNt2r: L-asparagine reversible transport via proton symport | L-asparagine [extracellular space] + H+ [extracellular space] <-> L-asparagine [cytosol] + H+ [cytosol] | several | - | - | -
ASPt2r: L-aspartate reversible transport via proton symport | L-aspartate [extracellular space] + H+ [extracellular space] <-> L-aspartate [cytosol] + H+ [cytosol] | several | - | - | -
BHBtp: Transport of (R)-3-hydroxybutanoate [extraorganism-cytosol](passive) | (R)-3-hydroxybutyrate [extracellular space] <-> (R)-3-hydroxybutyrate [cytosol] | several | - | SCQ_RS12855 | -
CAt4i: Calcium transport via proton antiport, irreversible | calcium(2+) [extracellular space] + H+ [cytosol] -> calcium(2+) [cytosol] + H+ [extracellular space] | several | - | - | -
CBL1abc: Cob(1)alamin transport via ABC system | ATP [cytosol] + Cob(I)alamin [extracellular space] + H2O [cytosol] -> ADP [cytosol] + Cob(I)alamin [cytosol] + H+ [cytosol] + phosphate [cytosol] | several | 3.6.3.33 | unknown gene and SCQ_RS10675 and SCQ_RS10665 and SCQ_RS10670 | -
CBL2abc: Cob(II)alamin transport via ABC system | ATP [cytosol] + Cob(II)alamin [extracellular space] + H2O [cytosol] -> ADP [cytosol] + Cob(II)alamin [cytosol] + H+ [cytosol] + phosphate [cytosol] | several | - | SCQ_RS10670 and SCQ_RS10665 and SCQ_RS10675 | -
CD2abc1: cadmium transport out via ABC system | ATP [cytosol] + Cadmium [cytosol] + H2O [cytosol] -> ADP [cytosol] + Cadmium [extracellular space] + H+ [cytosol] + phosphate [cytosol] | several | 3.6.3.3, 3.6.3.46 | SCQ_RS09855 or SCQ_RS17005 or SCQ_RS06575 or SCQ_RS13885 or SCQ_RS06090 | -
CELBpts: cellobiose transport via PEPPyr PTS | cellobiose [extracellular space] + Phosphoenolpyruvate [cytosol] -> 6-Phospho-beta-D-glucosyl-(1,4)-D-glucose [cytosol] + Pyruvate [cytosol] | several | - | ((SCQ_RS07600 or SCQ_RS04785 or SCQ_RS07570 or SCQ_RS06400 or SCQ_RS10155 or SCQ_RS08685) and SCQ_RS07595) or (SCQ_RS07590 or SCQ_RS08680 or SCQ_RS11280 or SCQ_RS07565) | -
CGLYabc: L-cysteinylglycine transport via ABC system | ATP [cytosol] + L-cysteinylglycine [extracellular space] + H2O [cytosol] -> ADP [cytosol] + L-cysteinylglycine [cytosol] + H+ [cytosol] + phosphate [cytosol] | several | - | (SCQ_RS06750 or SCQ_RS15780) or (SCQ_RS15770 or SCQ_RS06740) or (SCQ_RS06745 or SCQ_RS15785) or (SCQ_RS06320 or SCQ_RS06725 or SCQ_RS03810 or SCQ_RS15685 or SCQ_RS11385 or SCQ_RS15765 or SCQ_RS15530 or SCQ_RS10055 or SCQ_RS14345 or SCQ_RS07965) | -
CHLabc: choline transport via ABC system | ATP [cytosol] + Choline [extracellular space] + H2O [cytosol] -> ADP [cytosol] + Choline [cytosol] + H+ [cytosol] + phosphate [cytosol] | several | - | SCQ_RS06540 and SCQ_RS06535 and SCQ_RS06530 and SCQ_RS06525 | -
CHOLabc: Choline ABC transport | ATP [cytosol] + Choline sulfate [extracellular space] + H2O [cytosol] -> ADP [cytosol] + Choline sulfate [cytosol] + H+ [cytosol] + phosphate [cytosol] | several | - | SCQ_RS06540 and SCQ_RS06535 and SCQ_RS06530 and SCQ_RS06525 | -
CITt2: citrate transport in via proton symport | Citrate [extracellular space] + H+ [extracellular space] -> Citrate [cytosol] + H+ [cytosol] | several | - | - | -
CO2t: CO2 Transporter via Diffusion | CO2 [extracellular space] <-> CO2 [cytosol] | several | - | - | -
COBALTt5: cobalt transport in/out via permease (no H+) | Co2+ [cytosol] <-> Co2+ [extracellular space] | several | - | SCQ_RS07430 | -
CRNabc: L-carnitine transport via ABC system | ATP [cytosol] + L-Carnitine [extracellular space] + H2O [cytosol] -> ADP [cytosol] + L-Carnitine [cytosol] + H+ [cytosol] + phosphate [cytosol] | several | - | SCQ_RS06540 and SCQ_RS06535 and SCQ_RS06530 and SCQ_RS06525 | -
CSNt2: cytosine transport in via proton symport | cytosine [extracellular space] + H+ [extracellular space] -> cytosine [cytosol] + H+ [cytosol] | several | - | SCQ_RS16530 | -
CTBTabc: Crotono-betaine ABC transport | ATP [cytosol] + crotonobetaine [extracellular space] + H2O [cytosol] -> ADP [cytosol] + crotonobetaine [cytosol] + H+ [cytosol] + phosphate [cytosol] | several | - | SCQ_RS13960 and SCQ_RS13955 and SCQ_RS13960 | -
CYSt2r: L-cysteine reversible transport via proton symport | L-cysteine [extracellular space] + H+ [extracellular space] <-> L-cysteine [cytosol] + H+ [cytosol] | several | - | - | -
DFDCYTDabc: Gemcitabine (2,2-difluorodeoxycytidine) Purine nucleoside ABC transporter | ATP [cytosol] + Gemcitabine [extracellular space] + H2O [cytosol] -> ADP [cytosol] + Gemcitabine [cytosol] + H+ [cytosol] + phosphate [cytosol] | several | - | 1157375.3.191_22.peg or 1157375.3.192_22.peg or 1157375.3.193_23.peg or 1157375.3.194_24.peg or 1157375.3.195_25.peg | -
DFDURIte: 2,2-Difluorodeoxyuridine export | 2,2-Difluorodeoxyuridine [cytosol] -> 2,2-Difluorodeoxyuridine [extracellular space] | several | - | 1157375.3.191_22.peg or 1157375.3.192_22.peg or 1157375.3.193_23.peg or 1157375.3.194_24.peg or 1157375.3.195_25.peg | -
DOPA34DHPHEt: L-Dopa/Dopamine antiport | L-dopa [extracellular space] + Dopamine [cytosol] <-> L-dopa [cytosol] + Dopamine [extracellular space] | several | - | 1157375.3.425.peg | -
DOPA34DHPHEt6: L-Dopa/Dopamine antiport via Na+ and proton | L-dopa [extracellular space] + Dopamine [cytosol] + H+ [cytosol] + Sodium [extracellular space] <-> L-dopa [cytosol] + Dopamine [extracellular space] + H+ [extracellular space] + Sodium [cytosol] | several | - | 1157375.3.426.peg | -
DRIBabc: Deoxyribose transport via ABC system | ATP [cytosol] + 2-deoxy-D-ribose [extracellular space] + H2O [cytosol] -> ADP [cytosol] + 2-deoxy-D-ribose [cytosol] + H+ [cytosol] + phosphate [cytosol] | several | - | unknown genes and SCQ_RS15145 and unknown gene | -
D_LACt2: D-Lactate Transport via Proton Symport | H+ [extracellular space] + D-lactate [extracellular space] <-> H+ [cytosol] + D-lactate [cytosol] | several | - | - | -
ETHAt2: Ethanolamine transport in via proton symport | Ethanolamine [extracellular space] + H+ [extracellular space] -> Ethanolamine [cytosol] + H+ [cytosol] | several | - | SCQ_RS10575 | -
ETOHt2r: ethanol reversible transport via proton symport | Ethanol [extracellular space] + H+ [extracellular space] <-> Ethanol [cytosol] + H+ [cytosol] | several | - | - | -
FCSNt: 5-fluorocytosine transport via Faciliated Diffusion | 5-Fluorocytosine [extracellular space] <-> 5-Fluorocytosine [cytosol] | several | - | - | -
FE2abc: iron (II) transport via ABC system | ATP [cytosol] + Fe2+ [extracellular space] + H2O [cytosol] -> ADP [cytosol] + Fe2+ [cytosol] + H+ [cytosol] + phosphate [cytosol] | several | - | SCQ_RS05340 | -
FE3abc: iron (III) transport via ABC system | ATP [cytosol] + Fe3+ [extracellular space] + H2O [cytosol] -> ADP [cytosol] + Fe3+ [cytosol] + H+ [cytosol] + phosphate [cytosol] | several | 3.6.3.30 | - | -
FECRMabc: Ferrichrome transport via ABC module | ATP [cytosol] + Ferrichrome [extracellular space] + H2O [cytosol] -> ADP [cytosol] + Ferrichrome [cytosol] + H+ [cytosol] + phosphate [cytosol] | several | - | ((SCQ_RS15700 or SCQ_RS15705) and SCQ_RS15690 and SCQ_RS15695) or unknown genes and SCQ_RS04225 and unknown gene) | -
FOLABCCte: Folate Transport by ABCa11 | ATP [cytosol] + Folate [cytosol] + H2O [cytosol] -> ADP [cytosol] + Folate [extracellular space] + H+ [cytosol] + phosphate [cytosol] | several | - | 1157375.3.724_25.peg | -
FOLte: Folate secretion | Folate [cytosol] -> Folate [extracellular space] | several | - | - | -
FORt2r: formate transport in via proton symport | Formate [extracellular space] + H+ [extracellular space] <-> Formate [cytosol] + H+ [cytosol] | several | - | SCQ_RS15630 or SCQ_RS09785 | -
FRUpts: D-fructose transport via PEP:Pyr PTS | D-Fructose [extracellular space] + Phosphoenolpyruvate [cytosol] -> D-Fructose 1-phosphate [cytosol] + Pyruvate [cytosol] | several | - | (SCQ_RS10090 or SCQ_RS10080 or SCQ_RS05895 or SCQ_RS10085) and SCQ_RS05865 and (SCQ_RS10080 or SCQ_RS10090 or SCQ_RS05895) and unknown gene and (SCQ_RS10090 or SCQ_RS10080 or SCQ_RS05895) | -
FRUt1r: Transport of D-Fructose via Uniport | D-Fructose [extracellular space] <-> D-Fructose [cytosol] | several | - | - | -
GALTpts: Galactitol transport via PEP:Pyr PTS | galactitol [extracellular space] + Phosphoenolpyruvate [cytosol] -> Galactitol 1-phosphate [cytosol] + Pyruvate [cytosol] | several | - | unknown genes and SCQ_RS05865 and unknown genes | -
GALabc: D-galactose transport via ABC system | ATP [cytosol] + D-Galactose [extracellular space] + H2O [cytosol] -> ADP [cytosol] + D-Galactose [cytosol] + H+ [cytosol] + phosphate [cytosol] | several | 3.6.3.17 | - | -
GAMpts: D-glucosamine transport via PEP:Pyr PTS | D-Glucosamine [extracellular space] + Phosphoenolpyruvate [cytosol] -> D-Glucosamine 6-phosphate [cytosol] + Pyruvate [cytosol] | several | - | SCQ_RS05865 and unknown gene | -
GBBTNabc: gbbtn[c] ABC transport | ATP [cytosol] + gamma-butyrobetaine [extracellular space] + H2O [cytosol] -> ADP [cytosol] + gamma-butyrobetaine [cytosol] + H+ [cytosol] + phosphate [cytosol] | several | - | SCQ_RS13955 and SCQ_RS13960 and SCQ_RS13960 | -
GLCNt2r: D-gluconate transport via proton symport, reversible | D-gluconate [extracellular space] + H+ [extracellular space] <-> D-gluconate [cytosol] + H+ [cytosol] | several | - | - | -
GLCabc: D-glucose transport via ABC system | ATP [cytosol] + D-glucose [extracellular space] + H2O [cytosol] -> ADP [cytosol] + D-glucose [cytosol] + H+ [cytosol] + phosphate [cytosol] | several | 3.6.3.17 | (SCQ_RS12665 and SCQ_RS12660 and SCQ_RS12670) or SCQ_RS06880 | -
GLCpts: D-glucose transport via PEP:Pyr PTS | D-glucose [extracellular space] + Phosphoenolpyruvate [cytosol] -> D-Glucose 6-phosphate [cytosol] + Pyruvate [cytosol] | several | - | (SCQ_RS13195 and unknown genes or (SCQ_RS05865 and unknown genes and SCQ_RS13195) or ((SCQ_RS03655 or SCQ_RS07005) and (SCQ_RS03655 or SCQ_RS07005)) | -
GLNabc: L-glutamine transport via ABC system | ATP [cytosol] + L-glutamine [extracellular space] + H2O [cytosol] -> ADP [cytosol] + L-glutamine [cytosol] + H+ [cytosol] + phosphate [cytosol] | several | 3.6.3.21 | 1157375.3.1523_24.peg | -
GLUt2r: L-glutamate transport via proton symport, reversible | L-glutamate [extracellular space] + H+ [extracellular space] <-> L-glutamate [cytosol] + H+ [cytosol] | several | - | SCQ_RS04970 | -
GLYASNabc: Glycyl-L-asparagine transport via ABC system | ATP [cytosol] + Glycyl-L-asparagine [extracellular space] + H2O [cytosol] -> ADP [cytosol] + Glycyl-L-asparagine [cytosol] + H+ [cytosol] + phosphate [cytosol] | several | - | (SCQ_RS15780 or SCQ_RS06750) or (SCQ_RS06740 or SCQ_RS15770) or (SCQ_RS15785 or SCQ_RS06745) or (SCQ_RS06725 or SCQ_RS06320 or SCQ_RS15685 or SCQ_RS03810 or SCQ_RS11385 or SCQ_RS15530 or SCQ_RS14345 or SCQ_RS10055 or SCQ_RS07965 or SCQ_RS15765) | -
GLYASPabc: Glycyl-L-aspartate transport via ABC system | ATP [cytosol] + Glycyl-L-aspartate [extracellular space] + H2O [cytosol] -> ADP [cytosol] + Glycyl-L-aspartate [cytosol] + H+ [cytosol] + phosphate [cytosol] | several | - | (SCQ_RS15780 or SCQ_RS06750) or (SCQ_RS06740 or SCQ_RS15770) or (SCQ_RS15785 or SCQ_RS06745) or (SCQ_RS06725 or SCQ_RS06320 or SCQ_RS03810 or SCQ_RS15685 or SCQ_RS11385 or SCQ_RS15530 or SCQ_RS10055 or SCQ_RS14345 or SCQ_RS07965 or SCQ_RS15765) | -
GLYBabc: Glycine betaine transport via ABC system | ATP [cytosol] + glycine betaine [extracellular space] + H2O [cytosol] -> ADP [cytosol] + glycine betaine [cytosol] + H+ [cytosol] + phosphate [cytosol] | several | - | (SCQ_RS13960 and SCQ_RS13960 and SCQ_RS13955) or SCQ_RS05595 or SCQ_RS05600 or SCQ_RS13955 | -
GLYCYSabc: Gly-Cys ABC transporter | ATP [cytosol] + Gly-Cys [extracellular space] + H2O [cytosol] -> ADP [cytosol] + Gly-Cys [cytosol] + H+ [cytosol] + phosphate [cytosol] | several | - | (SCQ_RS15780 or SCQ_RS06750) or (SCQ_RS06740 or SCQ_RS15770) or (SCQ_RS15785 or SCQ_RS06745) or (SCQ_RS07965 or SCQ_RS15530 or SCQ_RS14345 or SCQ_RS10055 or SCQ_RS15765 or SCQ_RS11385 or SCQ_RS03810 or SCQ_RS15685 or SCQ_RS06725 or SCQ_RS06320) | -
GLYCt: Glycerol Transport via Channel | Glycerol [cytosol] <-> Glycerol [extracellular space] | several | - | SCQ_RS11830 or SCQ_RS11615 | -
GLYGLNabc: Glycyl-L-glutamine transport via ABC system | ATP [cytosol] + Glycyl-L-glutamine [extracellular space] + H2O [cytosol] -> ADP [cytosol] + Glycyl-L-glutamine [cytosol] + H+ [cytosol] + phosphate [cytosol] | several | - | (SCQ_RS06750 or SCQ_RS15780) or (SCQ_RS06740 or SCQ_RS15770) or (SCQ_RS06745 or SCQ_RS15785) or (SCQ_RS06320 or SCQ_RS06725 or SCQ_RS03810 or SCQ_RS15685 or SCQ_RS11385 or SCQ_RS15765 or SCQ_RS15530 or SCQ_RS14345 or SCQ_RS07965 or SCQ_RS10055) | -
GLYGLUabc: Glycyl-L-glutamate transport via ABC system | ATP [cytosol] + Glycyl-L-glutamate [extracellular space] + H2O [cytosol] -> ADP [cytosol] + Glycyl-L-glutamate [cytosol] + H+ [cytosol] + phosphate [cytosol] | several | - | (SCQ_RS06750 or SCQ_RS15780) or (SCQ_RS15770 or SCQ_RS06740) or (SCQ_RS06745 or SCQ_RS15785) or (SCQ_RS15765 or SCQ_RS14345 or SCQ_RS15530 or SCQ_RS10055 or SCQ_RS07965 or SCQ_RS11385 or SCQ_RS15685 or SCQ_RS03810 or SCQ_RS06320 or SCQ_RS06725) | -
GLYLEUPEPT1tc: Transport of Glycylleucine by the Apical Pept1 Amino Acid Transporters | Glycylleucine [extracellular space] + H+ [extracellular space] -> Glycylleucine [cytosol] + H+ [cytosol] | several | - | (SCQ_RS15780 or SCQ_RS06750) or (SCQ_RS15770 or SCQ_RS06740) or (SCQ_RS15785 or SCQ_RS06745) or (SCQ_RS15530 or SCQ_RS07965 or SCQ_RS14345 or SCQ_RS10055 or SCQ_RS15765 or SCQ_RS11385 or SCQ_RS15685 or SCQ_RS03810 or SCQ_RS06725 or SCQ_RS06320) | -
GLYMETabc: Glycyl-L-methionine transport via ABC system | ATP [cytosol] + Glycyl-L-methionine [extracellular space] + H2O [cytosol] -> ADP [cytosol] + Glycyl-L-methionine [cytosol] + H+ [cytosol] + phosphate [cytosol] | several | - | (SCQ_RS06750 or SCQ_RS15780) or (SCQ_RS06740 or SCQ_RS15770) or (SCQ_RS15785 or SCQ_RS06745) or (SCQ_RS11385 or SCQ_RS15530 or SCQ_RS14345 or SCQ_RS07965 or SCQ_RS10055 or SCQ_RS15765 or SCQ_RS06725 or SCQ_RS06320 or SCQ_RS15685 or SCQ_RS03810) | -